# Cardiolipin Biosynthesis CL(22:5(4Z,7Z,10Z,13Z,16Z)/22:5(4Z,7Z,10Z,13Z,16Z)/20:5(5Z,8Z,11Z,14Z,17Z)/20:3(11Z,14Z,17Z)) (SMP0340859)

Organism: Mus musculus
Category: Metabolite Pathway / Metabolic

## Summary
Cardiolipin (CL) is an important component of the inner mitochondrial membrane where it constitutes about 20% of the total lipid composition. It is essential for the optimal function of numerous enzymes that are involved in mitochondrial energy metabolism (Wikipedia). Cardiolipin biosynthesis occurs mainly in the mitochondria, but there also exists an alternative synthesis route for CDP-diacylglycerol that takes place in the endoplasmic reticulum. This second route may supplement this pathway. All membrane-localized enzymes are coloured dark green in the image. First, dihydroxyacetone phosphate (or glycerone phosphate) from glycolysis is used by the cytosolic enzyme glycerol-3-phosphate dehydrogenase [NAD(+)] to synthesize sn-glycerol 3-phosphate. Second, the mitochondrial outer membrane enzyme glycerol-3-phosphate acyltransferase esterifies an acyl-group to the sn-1 position of sn-glycerol 3-phosphate to form 1-acyl-sn-glycerol 3-phosphate (lysophosphatidic acid or LPA). Third, the enzyme 1-acyl-sn-glycerol-3-phosphate acyltransferase converts LPA into phosphatidic acid (PA or 1,2-diacyl-sn-glycerol 3-phosphate) by esterifying an acyl-group to the sn-2 position of the glycerol backbone. PA is then transferred to the inner mitochondrial membrane to continue cardiolipin synthesis. Fourth, magnesium-dependent phosphatidate cytidylyltransferase catalyzes the conversion of PA into CDP-diacylglycerol. Fifth, CDP-diacylglycerol--glycerol-3-phosphate 3-phosphatidyltransferase synthesizes phosphatidylglycerophosphate (PGP). Sixth, phosphatidylglycerophosphatase and protein-tyrosine phosphatase dephosphorylates PGP to form phosphatidylglycerol (PG). Last, cardiolipin synthase catalyzes the synthesis of cardiolipin by transferring a phosphatidyl group from a second CDP-diacylglycerol to PG. It requires a divalent metal cation cofactor.

## References
PMID 3027100, PMID 3755721, PMID 3015943, PMID 1721057, PMID 16682971, PMID 16141072